Fatty Acid Degradation in an organism or community that the file does not name
Subsystem of TBepi3256 (celawson87/reverseEcology), a genome-scale metabolic model of an organism or community that the file does not name. It holds 3 reactions and 18 genes.
The model file names no subsystems; reactions are grouped by the subsystem or pathway that their identifiers have in BiGG, VMH, KEGG or MetaCyc, so a group may be only a fragment of its pathway.

1. (S)-3-Hydroxybutanoyl-CoA:NAD+ oxidoreductase, EC 1.1.1.211, 1.1.1.35
   NAD + (S)-3-Hydroxybutyryl-CoA ⇌ NADH + H+ + Acetoacetyl-CoA  (cytosol)
   Genes: unknown gene and TBepi3256_CDS_338

2. Acetyl-CoA:acetyl-CoA C-acetyltransferase, EC 2.3.1.9
   2 Acetyl-CoA ⇌ CoA + Acetoacetyl-CoA  (cytosol)
   Genes: (TBepi3256_CDS_910 or TBepi3256_CDS_1330 or TBepi3256_CDS_1628 or TBepi3256_CDS_1168 or TBepi3256_CDS_1145 or TBepi3256_CDS_911) or (TBepi3256_CDS_910 or TBepi3256_CDS_1330 or TBepi3256_CDS_1628 or TBepi3256_CDS_1168 or TBepi3256_CDS_1145 or TBepi3256_CDS_911)

3. (S)-3-Hydroxybutanoyl-CoA hydro-lyase, EC 4.2.1.-, 4.2.1.17, 4.2.1.55
   (S)-3-Hydroxybutyryl-CoA ⇌ H2O + Crotonyl-CoA  (cytosol)
   Genes: TBepi3256_CDS_1676 or TBepi3256_CDS_1146 or TBepi3256_CDS_1408 or TBepi3256_CDS_85 or TBepi3256_CDS_228 or TBepi3256_CDS_188 or TBepi3256_CDS_559 or TBepi3256_CDS_292 or TBepi3256_CDS_1521 or TBepi3256_CDS_731 or TBepi3256_CDS_502

Genes: TBepi3256_CDS_338, TBepi3256_CDS_1676, TBepi3256_CDS_1146, TBepi3256_CDS_1408, TBepi3256_CDS_85, TBepi3256_CDS_228, TBepi3256_CDS_188, TBepi3256_CDS_559, TBepi3256_CDS_292, TBepi3256_CDS_1521, TBepi3256_CDS_731, TBepi3256_CDS_502, TBepi3256_CDS_910, TBepi3256_CDS_1330, TBepi3256_CDS_1628, TBepi3256_CDS_1168, TBepi3256_CDS_1145, TBepi3256_CDS_911